A KEGG organism pathway
Organism: Rhodococcus sp. PBTS 1 (Prokaryotes > Bacteria > Actinomycetota > Rhodococcus)
Genes are placed on KEGG's reference pathway by orthology. The organism may not use every step.

Interactions and regulation (reference wiring, genes placed by orthology):
* iscS activates sseB/sseA/A3Q40_02792 [TST].
* A3Q40_01261 [moaD] binds moeZ.
* A3Q40_01261 [moaD] activates moaE1.
* iscS activates moeZ.

Genes:
* iscS (A3Q40_01290): IscS-like cysteine desulfurase [K04487; EC 2.8.1.7]
* sseB (A3Q40_02512): Putative thiosulfate sulfurtransferase SseB [K01011; EC 2.8.1.1, 2.8.1.2]
* A3Q40_02792: Putative thiosulfate sulfurtransferase [K01011; EC 2.8.1.1, 2.8.1.2]
* sseA (A3Q40_02061): Putative thiosulfate sulfurtransferase SseA [K01011; EC 2.8.1.1, 2.8.1.2]
* mnmA (A3Q40_01291): tRNA-specific 2-thiouridylase MnmA [K00566; EC 2.8.1.13]
* moaE1 (A3Q40_01257): Molybdopterin synthase catalytic subunit 1 [K03635; EC 2.8.1.12]
* moaA2 (A3Q40_01260): Cyclic pyranopterin monophosphate synthase 2 [K03639; EC 4.1.99.22]
* A3Q40_01261: hypothetical protein [K03636]
* moeZ (A3Q40_01992): putative adenylyltransferase/sulfurtransferase MoeZ [K21147; EC 2.7.7.80, 2.7.7.-, 2.8.1.11, 2.8.1.-]
* moaC2 (A3Q40_01258): Cyclic pyranopterin monophosphate synthase accessory protein 2 [K03637; EC 4.6.1.17]
* A3Q40_00103: hypothetical protein [K03154]

The pathway described above: Sulfur relay system - Rhodococcus sp. PBTS 1
KEGG pathway rhu04122
Class: Genetic Information Processing > Folding, sorting and degradation
